One subsystem of E. coli iAF1260 (cslavenc/allofbiologyateth), a genome-scale metabolic model of Escherichia coli str. K-12 substr. MG1655: 10 reactions and 9 genes.

reaction | equation | compartment | EC | gene rule | PMID
phosphoribosylpyrophosphate synthetase | ATP + alpha-D-Ribose 5-phosphate ⇌ AMP + H+ + 5-Phospho-alpha-D-ribose 1-diphosphate | cytosol | 2.7.6.1 | prs | -
ATP phosphoribosyltransferase | ATP + 5-Phospho-alpha-D-ribose 1-diphosphate → Diphosphate + 1-(5-Phosphoribosyl)-ATP | cytosol | 2.4.2.17 | hisG | -
phosphoribosyl-ATP pyrophosphatase | H2O + 1-(5-Phosphoribosyl)-ATP → H+ + Diphosphate + 1-(5-Phosphoribosyl)-AMP | cytosol | 3.6.1.31 | hisI | -
phosphoribosyl-AMP cyclohydrolase | H2O + 1-(5-Phosphoribosyl)-AMP → 1-(5-Phosphoribosyl)-5-[(5-phosphoribosylamino)methylideneamino]imidazole-4-carboxamide | cytosol | 3.5.4.19 | hisI | -
_1-(5-phosphoribosyl)-5-[(5-phosphoribosylamino)methylideneamino)imidazole-4-carboxamide isomerase | 1-(5-Phosphoribosyl)-5-[(5-phosphoribosylamino)methylideneamino]imidazole-4-carboxamide ⇌ 5-[(5-phospho-1-deoxyribulos-1-ylamino)methylideneamino]-1-(5-phosphoribosyl)imidazole-4-carboxamide | cytosol | 5.3.1.16 | hisA | -
Imidazole-glycerol-3-phosphate synthase | L-Glutamine + 5-[(5-phospho-1-deoxyribulos-1-ylamino)methylideneamino]-1-(5-phosphoribosyl)imidazole-4-carboxamide → 5-Amino-1-(5-Phospho-D-ribosyl)imidazole-4-carboxamide + D-erythro-1-(Imidazol-4-yl)glycerol 3-phosphate + L-Glutamate + H+ | cytosol | 2.4.2.-, 4.1.3.-, 4.3.2. | hisH and hisF | -
imidazoleglycerol-phosphate dehydratase | D-erythro-1-(Imidazol-4-yl)glycerol 3-phosphate → H2O + 3-(Imidazol-4-yl)-2-oxopropyl phosphate | cytosol | 4.2.1.19 | hisB | -
histidinol-phosphate transaminase | L-Glutamate + 3-(Imidazol-4-yl)-2-oxopropyl phosphate → 2-Oxoglutarate + L-Histidinol phosphate | cytosol | 2.6.1.9 | hisC | -
histidinol-phosphatase | H2O + L-Histidinol phosphate → L-Histidinol + Phosphate | cytosol | 3.1.3.15 | hisB | -
histidinol dehydrogenase | H2O + L-Histidinol + 2 NAD+ → 3 H+ + L-Histidine + 2 NADH | cytosol | 1.1.1.23 | hisD | -

Genes: hisG, hisD, hisB, hisC, hisH, hisF, hisI, hisA, prs

Subsystem: Histidine Metabolism